One subsystem of AGORA2 Enterococcus faecium E1861, a genome-scale metabolic model of Enterococcus faecium E1861, version 2.01: 6 reactions and 8 genes.

1. Alanine Racemase, EC 5.1.1.1
   L-alanine <-> D-alanine  (cytosol)
   Genes: 1138914.3.1566.peg
   Rhea 20252; KEGG R00401; MetaNetX MNXR95693

2. D-alanine--D-alanine ligase (EC 6.3.2.4)
   2 D-alanine + ATP -> ADP + D-Alanyl-D-alanine + H+ + phosphate  (cytosol)
   MetaNetX MNXR614

3. Argininosuccinate Lyase, EC 4.3.2.1
   N(omega)-(L-Arginino)succinate <-> L-arginine + Fumarate  (cytosol)
   Genes: 1138914.3.181_25.peg
   Rhea 24023; KEGG R01086; MetaNetX MNXR95948

4. Asparagine Synthase (Glutamine-Hydrolysing), EC 6.3.5.4
   L-aspartate + ATP + L-glutamine + H2O -> AMP + L-asparagine + L-glutamate + H+ + Diphosphate  (cytosol)
   Genes: 1138914.3.738_11.peg
   Rhea 12231; KEGG R00578; MetaNetX MNXR96059

5. L-Asparagine Amidohydrolase / Cyanoamino Acid Metabolism / Nitrogen Metabolism Ec:3.5.1.1 Ec:3.5.1.38
   L-asparagine + H2O -> L-aspartate + Ammonium  (cytosol)
   Genes: 1138914.3.2079_15.peg
   MetaNetX MNXR81754

6. Aspartate Transaminase, EC 2.6.1.1
   2-Oxoglutarate + L-aspartate <-> L-glutamate + Oxaloacetate  (cytosol)
   Genes: 1138914.3.1038.peg or 1138914.3.1225.peg or 1138914.3.534.peg or 1138914.3.881.peg
   Rhea 21827; KEGG R00355; MetaNetX MNXR96079

Genes: 1138914.3.1566.peg, 1138914.3.181_25.peg, 1138914.3.738_11.peg, 1138914.3.1038.peg, 1138914.3.1225.peg, 1138914.3.534.peg, 1138914.3.881.peg, 1138914.3.2079_15.peg

Subsystem: Alanine and aspartate metabolism